Oryza_sativa_SEED_model (dengxiao01/model_contorl): (aminomethyl)phosphonate degradation
Organism: Oryza sativa
5 reactions and 15 genes.
The model file names no subsystems; reactions are grouped by the subsystem or pathway that their identifiers have in BiGG, VMH, KEGG or MetaCyc, so a group may be only a fragment of its pathway.

1. diphosphate phosphohydrolase (rxn00001_c0), EC 3.6.1.1
   H2O + PPi ⇌ 2 Phosphate + H+  (cytosol_0)
   Genes: (LOC_Os01g74350.1 or LOC_Os05g02310.1 or LOC_Os02g47600.2 or LOC_Os04g59040.1 or LOC_Os05g36260.1 or LOC_Os10g26600.1 or LOC_Os02g52940.1 or LOC_Os01g64670.1) or (LOC_Os05g06480.1 or LOC_Os06g08080.1 or LOC_Os06g43660.1 or LOC_Os02g09150.1 or LOC_Os01g23580.1 or LOC_Os02g55890.1 or LOC_Os02g33490.1)

2. diphosphate phosphohydrolase d0 (rxn00001_d0), EC 3.6.1.1
   H2O + PPi ⇌ 2 Phosphate + H+  (stroma_0)
   Genes: LOC_Os01g74350.1 or LOC_Os05g02310.1 or LOC_Os02g47600.2 or LOC_Os04g59040.1 or LOC_Os05g36260.1 or LOC_Os10g26600.1 or LOC_Os02g52940.1 or LOC_Os01g64670.1

3. diphosphate phosphohydrolase g0 (rxn00001_g0), EC 3.6.1.1
   H2O + PPi ⇌ 2 Phosphate + H+  (Golgi_0)
   Genes: LOC_Os05g06480.1 or LOC_Os06g08080.1 or LOC_Os06g43660.1 or LOC_Os02g09150.1 or LOC_Os01g23580.1 or LOC_Os02g55890.1 or LOC_Os02g33490.1

4. diphosphate phosphohydrolase v0 (rxn00001_v0), EC 3.6.1.1
   H2O + PPi ⇌ 2 Phosphate + H+  (vacuole_0)
   Genes: LOC_Os05g06480.1 or LOC_Os06g08080.1 or LOC_Os06g43660.1 or LOC_Os02g09150.1 or LOC_Os01g23580.1 or LOC_Os02g55890.1 or LOC_Os02g33490.1

5. diphosphate phosphohydrolase w0 (rxn00001_w0), EC 3.6.1.1
   H2O + PPi ⇌ 2 Phosphate + H+  (cell_Wall_0)
   Genes: LOC_Os05g06480.1 or LOC_Os06g08080.1 or LOC_Os06g43660.1 or LOC_Os02g09150.1 or LOC_Os01g23580.1 or LOC_Os02g55890.1 or LOC_Os02g33490.1